Lysine metabolism in Salmonella enterica subsp enterica serovar Enteritidis str 08 0128
Subsystem of AGORA2 Salmonella enterica subsp enterica serovar Enteritidis str 08 0128, a genome-scale metabolic model of Salmonella enterica subsp enterica serovar Enteritidis str 08 0128, version 2.01. It holds 15 reactions and 12 genes.

- L-Aspartate 4-semialdehyde + Pyruvate <=> 4-hydroxy-tetrahydrodipicolinate + H2O + H+ in the cytosol. 4-hydroxy-tetrahydrodipicolinate synthase, encoded by 1182760.3.3471.peg.
- 4-hydroxy-tetrahydrodipicolinate + H+ + NADH <=> H2O + NAD+ + 2,3,4,5-Tetrahydrodipicolinate in the cytosol. 4-hydroxy-tetrahydrodipicolinate reductase, encoded by 1182760.3.2935.peg.
- H2O + Succinyl-CoA + 2,3,4,5-Tetrahydrodipicolinate => CoA + N-Succinyl-2-L-amino-6-oxoheptanedioate in the cytosol. tetrahydrodipicolinate succinylase (EC 2.3.1.117), encoded by 1182760.3.2767.peg. MetaNetX MNXR5036.
- 2-Oxoglutarate + N-Succinyl-LL-2,6-diaminoheptanedioate <=> L-glutamate + N-Succinyl-2-L-amino-6-oxoheptanedioate in the cytosol. succinyldiaminopimelate transaminase (EC 2.6.1.17), encoded by 1182760.3.1054_8.peg. MetaNetX MNXR32377.
- 5-Aminopentanoate + 2-Oxoglutarate <=> L-glutamate + 5-Oxopentanoate in the cytosol. 5-aminopentanoate:2-oxoglutarate aminotransferase (EC 2.6.1.48), no gene assigned. MetaNetX MNXR30727.
- H2O + NAD+ + 5-Oxopentanoate <=> Glutarate + 2 H+ + NADH in the cytosol. glutarate-semialdehyde:NAD+ oxidoreductase (EC 1.2.1.20), no gene assigned. MetaNetX MNXR4009.
- ATP + CoA + Glutarate => ADP + glutaryl-CoA(5-) + phosphate in the cytosol. glutaryl-CoA synthetase (EC 6.2.1.6), no gene assigned.
- H2O + N6-Acetyl-LL-2,6-diaminoheptanedioate <=> LL-2,6-Diaminoheptanedioate + Acetate in the cytosol. N-acetyl-L,L-diaminopimelate deacetylase (EC 3.5.1.47), encoded by 1182760.3.4315_17.peg. MetaNetX MNXR6536.
- LL-2,6-Diaminoheptanedioate <=> meso-2,6-Diaminoheptanedioate in the cytosol. diaminopimelate epimerase (EC 5.1.1.7), encoded by YS5_RS0121240. MetaNetX MNXR1432.
- meso-2,6-Diaminoheptanedioate + H+ => CO2 + L-lysine in the cytosol. diaminopimelate decarboxylase (EC 4.1.1.20), encoded by 1182760.3.2027_21.peg or 1182760.3.3051_21.peg. MetaNetX MNXR1430.
- L-lysine <=> (3S)-3,6-Diaminohexanoate in the cytosol. Lysine 2,3-aminomutase (EC 5.4.3.2), encoded by YS5_RS0113065. MetaNetX MNXR3345.
- H+ + L-lysine => 1,5-Diaminopentane + CO2 in the cytosol. lysine decarboxylase (EC 4.1.1.18), encoded by YS5_RS0116760 or YS5_RS0113550. MetaNetX MNXR3346.
- 1,5-Diaminopentane + 2-Oxoglutarate => L-glutamate + H2O + H+ + Piperideine in the cytosol. Cadaverine aminotranferase, no gene assigned.
- 2 H2O + NAD+ + Piperideine => 5-Aminopentanoate + H+ + NADH in the cytosol. Piperideine dehydrogenase (EC 1.5.1), no gene assigned.
- H2O + N-Succinyl-LL-2,6-diaminoheptanedioate => LL-2,6-Diaminoheptanedioate + Succinate in the cytosol. succinyl-diaminopimelate desuccinylase (EC 3.5.1.18), encoded by 1182760.3.3477.peg. MetaNetX MNXR4792.